One subsystem of Path2Models BMID000000141886, a genome-scale metabolic model of Streptosporangium roseum (strain ATCC 12428 / DSM 43021 / JCM 3005 / NI 9100): 11 reactions and 15 genes.
The model assigns no subsystems; reactions are grouped by the KEGG pathway of their KEGG reaction, so a group may be only a fragment of its pathway. Arrows are two-way because the pipeline did not curate directions.

1. ATP:3-dehydro-L-gulonate 6-phosphotransferase, EC 2.7.1.53
   H(+) + 3-dehydro-L-gulonate 6-phosphate + ADP <-> ATP + 3-dehydro-L-gulonate  (intracellular)
   Genes: Sros_2411

2. L-ribulose-5-phosphate 4-epimerase, EC 5.1.3.4
   D-xylulose 5-phosphate(2-) <-> L-ribulose 5-phosphate(2-)  (intracellular)
   Genes: Sros_6218 or MetaCyc_GI0V_6259_MONOMER

3. 5-Dehydro-4-deoxy-D-glucarate hydro-lyase (decarboxylating), EC 4.2.1.41
   H(+) + 5-dehydro-4-deoxy-D-glucarate(2-) <-> CO(2) + H2O + 2,5-dioxopentanoate  (intracellular)
   Genes: Sros_1498 or MetaCyc_GI0V_1511_MONOMER

4. 2,5-dioxopentanoate:NADP+ 5-oxidoreductase, EC 1.2.1.-, 1.2.1.26, 1.2.1.3
   H2O + NADP(+) + 2,5-dioxopentanoate <-> 2 H(+) + 2-oxoglutarate + NADPH  (intracellular)
   Genes: Sros_6003 or Sros_6477

5. L-Gulono-1,4-lactone lactonohydrolase, EC 3.1.1.17, 3.1.1.25
   H2O + L-gulono-1,4-lactone <-> H(+) + L-gulonate  (intracellular)
   Genes: Sros_9336 or MetaCyc_GI0V_9424_MONOMER

6. R07674, EC 3.1.3.-
   H2O + L-galactose 1-phosphate(2-) <-> L-galactopyranose + phosphate  (intracellular)

7. L-galactose:NAD+ 1-oxidoreductase, EC 1.1.1.122, 1.1.1.316
   H(+) + NADH(2-) + L-galactono-1,4-lactone <-> L-galactopyranose + NAD(+)  (intracellular)
   Genes: Sros_8210

8. UDP-glucose:NAD+ 6-oxidoreductase, EC 1.1.1.22
   H2O + UDP-D-glucose(2-) + 2 NAD(+) <-> 3 H(+) + 2 NADH(2-) + UDP-alpha-D-glucuronate(3-)  (intracellular)
   Genes: Sros_1344 or MetaCyc_GI0V_382_MONOMER or MetaCyc_GI0V_1356_MONOMER or MetaCyc_GI0V_2387_MONOMER

9. D-Glucuronolactone:NAD+ oxidoreductase, EC 1.2.1.3
   3 H(+) + NADH(2-) + D-glucarate <-> D-glucurono-6,3-lactone + 2 H2O + NAD(+)  (intracellular)
   Genes: Sros_6003 or Sros_6477

10. R00647, EC 1.1.3.8
   H(+) + ascorbate <-> L-xylo-hex-3-ulono-1,4-lactone  (intracellular)

11. L-gulono-1,4-lactone:oxygen 2-oxidoreductase, EC 1.1.3.24, 1.1.3.8
   dioxygen + L-gulono-1,4-lactone <-> hydrogen peroxide + L-xylo-hex-3-ulono-1,4-lactone  (intracellular)
   Genes: MetaCyc_GI0V_6825_MONOMER

Subsystem: Ascorbate and aldarate metabolism